641147.8 (emmamglass/ProbioticsAndWomensHealth): Streptomycin biosynthesis
Organism: Simonsiella muelleri ATCC 29453
6 reactions and 9 genes.
The model file names no subsystems; reactions are grouped by the subsystem or pathway that their identifiers have in BiGG, VMH, KEGG or MetaCyc, so a group may be only a fragment of its pathway.
Gene identifiers with a prefix, such as smur:BWP33_07170, appear to be sequence matches in KEGG and can belong to other species.

- Inositol 3-phosphate + H2O -> Phosphate + L-Inositol in the cytosol. Myo-Inositol-1(Or 4)-Monophosphatase (EC 3.1.3.25), encoded by smur:BWP33_07170 or smur:BWP33_02210.
- Glucose-1-phosphate + TTP <-> PPi + dTDPglucose in the cytosol. Dttp:Alpha-D-Glucose-1-Phosphate Thymidylyltransferase (EC 2.7.7.24), encoded by smur:BWP33_04570.
- dTDPglucose -> dTDP-4-oxo-6-deoxy-D-glucose + H2O in the cytosol. Dtdp-Glucose 4,6-Dehydratase (EC 4.2.1.46), encoded by aii:E4K63_02220 or smur:BWP33_04575.
- dTDP-4-oxo-6-deoxy-D-glucose <-> dTDP-4-oxo-L-rhamnose in the cytosol. dTDP-4-dehydro-6-deoxy-D-glucose 3,5-epimerase (EC 5.1.3.13), encoded by smur:BWP33_04560.
- NADPH + H+ + dTDP-4-oxo-L-rhamnose <-> dTDP-rhamnose + NADP in the cytosol. Dtdp-4-Dehydrorhamnose Reductase (EC 1.1.1.133), encoded by smur:BWP33_04565.
- D-Glucose + ATP <-> ADP + H+ + D-glucose-6-phosphate in the cytosol. Hexokinase (EC 2.7.1.1, 2.7.1.2), encoded by upi:EJG51_007175 or smur:BWP33_11855.

Genes: aii:E4K63_02220, smur:BWP33_04575, smur:BWP33_04560, smur:BWP33_07170, smur:BWP33_02210, smur:BWP33_04570, smur:BWP33_04565, upi:EJG51_007175, smur:BWP33_11855